One subsystem of AGORA2 Escherichia coli MP021561 2, a genome-scale metabolic model of Escherichia coli MP021561 2, version 2.01: 204 reactions and 71 genes (part 1 of 2).

- 1-Alkenyl-2-acylglycerol + CDPcholine <=> Choline plasmalogen + CMP + H+ in the cytosol. CDPcholine:1-alkenyl-2-acylglycerol cholinephosphotransferase, encoded by WP_001297350.1.
- 1-alkyl-sn-glycerol 3-phosphate(1-) + Acetyl-CoA + H+ <=> 2-Acetyl-1-alkyl-sn-glycero-3-phosphate + CoA in the cytosol. Acetyl-CoA:1-alkyl-sn-glycero-3-phosphate 2-O-acetyltransferase, encoded by ECMP0215612_RS11435 or WP_001723562.1.
- 14-methyl-hexa-decanoyl-ACP + CoA <=> acyl carrier protein + fa12coa,Anteiso-C17:0 CoA Anteisoheptadecanoyl-CoA in the cytosol. 14-methyl-hexa-decanoyl-ACP[acyl-carrier-protein] transferase (EC 2.3.1.180), encoded by ECMP0215612_RS08320.
- 2-methylbutanoyl-CoA(4-) + acyl carrier protein <=> 2-methylbutanoyl-ACP,2-methylbutyryl-ACP + CoA in the cytosol. 2-methylbutanoyl-CoA[acyl-carrier-protein] transferase (EC 2.3.1.180), encoded by ECMP0215612_RS08320.
- 12-methyl-tetra-decanoyl-ACP + CoA <=> acyl carrier protein + fa4coa,Anteiso-C15:0 CoA Anteisopentadecanoyl-CoA in the cytosol. 12-methyl-tetra-decanoyl-ACP[acyl-carrier-protein] transferase (EC 2.3.1.180), encoded by ECMP0215612_RS08320.
- acyl carrier protein + isobutyryl-CoA(4-) <=> 2-methylpropionyl-ACP,isobutyryl-ACP + CoA in the cytosol. 2-methylpropionyl-CoA[acyl-carrier-protein] transferase (EC 2.3.1.180), encoded by ECMP0215612_RS08320.
- 14-methyl-pentadecanoyl-ACP + CoA <=> acyl carrier protein + fa6coa,Iso-C16:0 CoA Isohexadecanoyl-CoA in the cytosol. 14-methyl-pentadecanoyl-ACP[acyl-carrier-protein] transferase (EC 2.3.1.180), encoded by ECMP0215612_RS08320.
- 15-methyl-hexa-decanoyl-ACP + CoA <=> acyl carrier protein + fa11coa, Iso-C17:0 CoA Isoheptadecanoyl-CoA in the cytosol. 15-methyl-hexa-decanoyl-ACP[acyl-carrier-protein] transferase (EC 2.3.1.180), encoded by ECMP0215612_RS08320.
- 13-methyl-tetra-decanoyl-ACP + CoA <=> acyl carrier protein + fa3coa,Iso-C15:0 CoA Isopentadecanoyl-CoA in the cytosol. 13-methyl-tetra-decanoyl-ACP[acyl-carrier-protein] transferase (EC 2.3.1.180), encoded by ECMP0215612_RS08320.
- 12-methyl-tridecanoyl-ACP + CoA <=> acyl carrier protein + fa1coa,Iso-C14:0 CoA Isotetradecanoyl-CoA in the cytosol. 12-methyl-tridecanoyl-ACP[acyl-carrier-protein] transferase (EC 2.3.1.180), encoded by ECMP0215612_RS08320.
- acyl carrier protein + Isovaleryl-CoA <=> 3-methylbutanoyl-ACP,isovaleryl-ACP + CoA in the cytosol. 3-methylbutanoyl-CoA[acyl-carrier-protein] transferase (EC 2.3.1.180), encoded by ECMP0215612_RS08320.
- CoA + Palmitoyl-ACP (n-C16:0ACP) <=> acyl carrier protein + Palmitoyl-CoA (n-C16:0CoA) in the cytosol. hexadecanoyl-ACP[acyl-carrier-protein] transferase (EC 2.3.1.180), encoded by ECMP0215612_RS08320.
- CoA + Octadecanoyl-ACP (n-C18:0ACP) <=> acyl carrier protein + Stearoyl-CoA (n-C18:0CoA) in the cytosol. stearyl-ACP[acyl-carrier-protein] transferase (EC 2.3.1.180), encoded by ECMP0215612_RS08320.
- CoA + Myristoyl-ACP (n-C14:0ACP) <=> acyl carrier protein + Tetradecanoyl-CoA (n-C14:0CoA) in the cytosol. tetradecanoyl-ACP[acyl-carrier-protein] transferase (EC 2.3.1.180), encoded by ECMP0215612_RS08320.
- 1-tetradecanoyl-sn-glycerol 3-phosphate + Tetradecanoyl-CoA (n-C14:0CoA) => CoA + 1,2-ditetradecanoyl-sn-glycerol 3-phosphate in the cytosol. myristoyl-1-acylglycerol-3-phosphate O-acyltransferase (EC 2.3.1.51), encoded by WP_000965722.1 or ECMP0215612_RS18845.
- CTP + H+ + 1,2-ditetradecanoyl-sn-glycerol 3-phosphate => CDP-1,2-ditetradecanoylglycerol + Diphosphate in the cytosol. CDP-diacylglycerol synthetase (n-C14:0) (EC 2.7.7.41), encoded by ECMP0215612_RS09715 or WP_000922446.1 or ECMP0215612_RS02835.
- CDP-1,2-ditetradecanoylglycerol + H2O => CMP + 2 H+ + 1,2-ditetradecanoyl-sn-glycerol 3-phosphate in the cytosol. CDP-Diacylglycerol pyrophostatase (n-C14:0) (EC 3.6.1.26), encoded by ECMP0215612_RS23670 or WP_000708998.1.
- CDP-1,2-ditetradecanoylglycerol + Glycerol 3-phosphate => CMP + H+ + Phosphatidylglycerophosphate (ditetradecanoyl, n-C14:0) in the cytosol. Phosphatidylglycerol synthase (n-C14:0) (EC 2.7.8.5), encoded by ECMP0215612_RS12440 or ECMP0215612_RS09710 or WP_001160187.1.
- H2O + Phosphatidylglycerophosphate (ditetradecanoyl, n-C14:0) => Phosphatidylglycerol (ditetradecanoyl, n-C14:0) + phosphate in the cytosol. phosphatidylglycerol phosphate phosphatase (n-C14:0) (EC 3.1.3.27), encoded by (ECMP0215612_RS04495 or WP_000154040.1) or (WP_001256538.1 or ECMP0215612_RS09215).
- 2 Phosphatidylglycerol (ditetradecanoyl, n-C14:0) <=> cardiolipin (tetratetradecanoyl, n-C14:0) + Glycerol in the cytosol. myristoyl-cardiolipin synthase (EC 2.7.8.-), encoded by ECMP0215612_RS06560 or ECMP0215612_RS09045.
- 2 Phosphatidylglycerol (dihexadecanoyl, n-C16:0) <=> cardiolipin (tetrahexadecanoyl, n-C16:0) + Glycerol in the cytosol. palmitoyl-cardiolipin synthase (EC 2.7.8.-), encoded by ECMP0215612_RS06560 or ECMP0215612_RS09045.
- 2 Phosphatidylglycerol (dioctadecanoyl, n-C18:0) <=> cardiolipin (tetraoctadecanoyl, n-C18:0) + Glycerol in the cytosol. stearoyl-cardiolipin synthase (EC 2.7.8.-), encoded by ECMP0215612_RS09045 or ECMP0215612_RS06560.
- 2 Phosphatidylglycerol (12-methyl-tetradecanoyl, anteiso-C15) <=> cardiolipin (12-methyl-tetradecanoyl, anteiso-C15) + Glycerol in the cytosol. anteisopentadecanoyl-cardiolipin synthase (EC 2.7.8.-), encoded by ECMP0215612_RS09045 or ECMP0215612_RS06560.
- 2 Phosphatidylglycerol (14-methyl-hexadecanoyl, anteiso-C17) <=> cardiolipin (14-methyl-hexadecanoyl, anteiso-C17) + Glycerol in the cytosol. anteisoheptadecanoyl-cardiolipin synthase (EC 2.7.8.-), encoded by ECMP0215612_RS09045 or ECMP0215612_RS06560.
- 2 Phosphatidylglycerol (12-methyltridecanoyl, iso-C14) <=> cardiolipin (12-methyl-tridecanoyl, iso-C14) + Glycerol in the cytosol. isotetradecanoyl-cardiolipin synthase (EC 2.7.8.-), encoded by ECMP0215612_RS09045 or ECMP0215612_RS06560.
- 2 Phosphatidylglycerol (13-methyltetradecanoyl, iso-C15) <=> cardiolipin (13-methyl-tetradecanoyl, iso-C15) + Glycerol in the cytosol. isopentadecanoyl-cardiolipin synthase (EC 2.7.8.-), encoded by ECMP0215612_RS06560 or ECMP0215612_RS09045.
- 2 Phosphatidylglycerol (14-methylpentadecanoyl, iso-C16) <=> cardiolipin (14-methyl-pentadecanoyl, iso-C16) + Glycerol in the cytosol. isohexadecanoyl-cardiolipin synthase (EC 2.7.8.-), encoded by ECMP0215612_RS09045 or ECMP0215612_RS06560.
- 2 Phosphatidylglycerol (15-methyl-hexadecanoyl, iso-C17) <=> cardiolipin (15-methyl-hexadecanoyl, iso-C17) + Glycerol in the cytosol. isoheptadecanoyl-cardiolipin synthase (EC 2.7.8.-), encoded by ECMP0215612_RS09045 or ECMP0215612_RS06560.
- Glycerol + NAD+ => glycerone + H+ + NADH in the cytosol. Glycerol dehydrogenase (EC 1.1.1.6), encoded by (WP_000374004.1 or ECMP0215612_RS05305 or ECMP0215612_RS23845) or (WP_000374004.1 or ECMP0215612_RS23845 or ECMP0215612_RS05305).
- ATP + Glycerol => ADP + Glycerol 3-phosphate + H+ in the cytosol. Glycerol Kinase (EC 2.7.1.30), encoded by WP_000136788.1 or ECMP0215612_RS23710.
- Dodecanoyl-ACP (n-C12:0ACP) + Glycerol 3-phosphate => 1-acyl-sn-glycerol 3-phosphate(2-) + acyl carrier protein in the cytosol. glycerol-3-phosphate acyltransferase (C12:0) (EC 2.3.1.15), encoded by (WP_001272796.1 or ECMP0215612_RS00180) or (ECMP0215612_RS08310 and ECMP0215612_RS19065).
- 1-acyl-sn-glycerol 3-phosphate(2-) + Dodecanoyl-ACP (n-C12:0ACP) => acyl carrier protein + 1,2-didodecanoyl-sn-glycerol 3-phosphate in the cytosol. 1-tetradecanoyl-sn-glycerol 3-phosphate O-acyltransferase (n-C12:0) (EC 2.3.1.51), encoded by ECMP0215612_RS18845 or WP_000965722.1.
- CTP + H+ + 1,2-didodecanoyl-sn-glycerol 3-phosphate => CDP-1,2-didodecanoylglycerol + Diphosphate in the cytosol. CDP-diacylglycerol synthetase (n-C12:0) (EC 2.7.7.41), encoded by ECMP0215612_RS02835 or ECMP0215612_RS09715 or WP_000922446.1.
- CDP-1,2-didodecanoylglycerol + H2O => CMP + 2 H+ + 1,2-didodecanoyl-sn-glycerol 3-phosphate in the cytosol. CDP-Diacylglycerol pyrophostatase (n-C12:0) (EC 3.6.1.26), encoded by WP_000708998.1 or ECMP0215612_RS23670.
- CDP-1,2-didodecanoylglycerol + Glycerol 3-phosphate => CMP + H+ + Phosphatidylglycerophosphate (didodecanoyl, n-C12:0) in the cytosol. Phosphatidylglycerol synthase (n-C12:0) (EC 2.7.8.5), encoded by WP_001160187.1 or ECMP0215612_RS09710 or ECMP0215612_RS12440.
- H2O + Phosphatidylglycerophosphate (didodecanoyl, n-C12:0) => Phosphatidylglycerol (didodecanoyl, n-C12:0) + phosphate in the cytosol. phosphatidylglycerol phosphate phosphatase (n-C14:0) (EC 3.1.3.27), encoded by (ECMP0215612_RS04495 or WP_000154040.1) or (WP_001256538.1 or ECMP0215612_RS09215).
- CDP-1,2-didodecanoylglycerol + L-serine => CMP + H+ + phosphatidylserine (didodecanoyl, n-C12:0) in the cytosol. Phosphatidylserine syntase (n-C12:0) (EC 2.7.8.8), encoded by ECMP0215612_RS16170.
- H+ + phosphatidylserine (didodecanoyl, n-C12:0) => CO2 + phosphatidylethanolamine (didodecanoyl, n-C12:0) in the cytosol. Phosphatidylserine decarboxylase (n-C12:0) (EC 4.1.1.65), encoded by ECMP0215612_RS00810.
- 1-acyl-sn-glycerol 3-phosphate(2-) + H2O => laurate + Glycerol 3-phosphate + H+ in the cytosol. Lysophospholipase L1 (2-acylglycerophosphotidate, n-C12:0) (EC 3.1.1.5), encoded by ECMP0215612_RS23180 or WP_000487654.1.
- Glycerol 3-phosphate + Myristoyl-ACP (n-C14:0ACP) => 1-tetradecanoyl-sn-glycerol 3-phosphate + acyl carrier protein in the cytosol. glycerol-3-phosphate acyltransferase (C14:0) (EC 2.3.1.15), encoded by (WP_001272796.1 or ECMP0215612_RS00180) or (ECMP0215612_RS19065 and ECMP0215612_RS08310).
- 1-tetradecanoyl-sn-glycerol 3-phosphate + Myristoyl-ACP (n-C14:0ACP) => acyl carrier protein + 1,2-ditetradecanoyl-sn-glycerol 3-phosphate in the cytosol. 1-tetradecanoyl-sn-glycerol 3-phosphate O-acyltransferase (n-C14:0) (EC 2.3.1.51), encoded by WP_000965722.1 or ECMP0215612_RS18845.
- 1-tetradecanoyl-sn-glycerol 3-phosphate + H2O => Glycerol 3-phosphate + H+ + tetradecanoate (n-C14:0) in the cytosol. Lysophospholipase L1 (2-acylglycerophosphotidate, n-C14:0) (EC 3.1.1.5), encoded by ECMP0215612_RS23180 or WP_000487654.1.
- Glycerol 3-phosphate + cis-tetradec-7-enoyl-[acyl-carrier protein] (n-C14:1) => 1-tetradec-7-enoyl-sn-glycerol 3-phosphate + acyl carrier protein in the cytosol. glycerol-3-phosphate acyltransferase (C14:1) (EC 2.3.1.15), encoded by (ECMP0215612_RS00180 or WP_001272796.1) or (ECMP0215612_RS19065 and ECMP0215612_RS08310).
- 1-tetradec-7-enoyl-sn-glycerol 3-phosphate + cis-tetradec-7-enoyl-[acyl-carrier protein] (n-C14:1) => acyl carrier protein + 1,2-ditetradec-7-enoyl-sn-glycerol 3-phosphate in the cytosol. 1-tetradec-7-enoyl-sn-glycerol 3-phosphate O-acyltransferase (n-C14:1) (EC 2.3.1.51), encoded by WP_000965722.1 or ECMP0215612_RS18845.
- CTP + H+ + 1,2-ditetradec-7-enoyl-sn-glycerol 3-phosphate => CDP-1,2-ditetradec-7-enoylglycerol + Diphosphate in the cytosol. CDP-diacylglycerol synthetase (n-C14:1) (EC 2.7.7.41), encoded by ECMP0215612_RS09715 or WP_000922446.1 or ECMP0215612_RS02835.
- CDP-1,2-ditetradec-7-enoylglycerol + H2O => CMP + 2 H+ + 1,2-ditetradec-7-enoyl-sn-glycerol 3-phosphate in the cytosol. CDP-Diacylglycerol pyrophostatase (n-C14:1) (EC 3.6.1.26), encoded by ECMP0215612_RS23670 or WP_000708998.1.
- CDP-1,2-ditetradec-7-enoylglycerol + Glycerol 3-phosphate => CMP + H+ + Phosphatidylglycerophosphate (ditetradec-7-enoyl, n-C14:1) in the cytosol. Phosphatidylglycerol synthase (n-C14:1) (EC 2.7.8.5), encoded by ECMP0215612_RS12440 or ECMP0215612_RS09710 or WP_001160187.1.
- H2O + Phosphatidylglycerophosphate (ditetradec-7-enoyl, n-C14:1) => Phosphatidylglycerol (ditetradec-7-enoyl, n-C14:1) + phosphate in the cytosol. phosphatidylglycerol phosphate phosphatase (n-C14:1) (EC 3.1.3.27), encoded by (WP_000154040.1 or ECMP0215612_RS04495) or (WP_001256538.1 or ECMP0215612_RS09215).
- CDP-1,2-ditetradec-7-enoylglycerol + L-serine => CMP + H+ + phosphatidylserine (ditetradec-7-enoyl, n-C14:1) in the cytosol. Phosphatidylserine syntase (n-C14:1) (EC 2.7.8.8), encoded by ECMP0215612_RS16170.
- H+ + phosphatidylserine (ditetradec-7-enoyl, n-C14:1) => CO2 + phosphatidylethanolamine (ditetradec-7-enoyl, n-C14:1) in the cytosol. Phosphatidylserine decarboxylase (n-C14:1) (EC 4.1.1.65), encoded by ECMP0215612_RS00810.
- 1-tetradec-7-enoyl-sn-glycerol 3-phosphate + H2O => Glycerol 3-phosphate + H+ + tetradecenoate (n-C14:1) in the cytosol. Lysophospholipase L1 (2-acylglycerophosphotidate, n-C14:1) (EC 3.1.1.5), encoded by ECMP0215612_RS23180 or WP_000487654.1.
- Glycerol 3-phosphate + Palmitoyl-ACP (n-C16:0ACP) => 1-hexadecanoyl-sn-glycerol 3-phosphate + acyl carrier protein in the cytosol. glycerol-3-phosphate acyltransferase (C16:0) (EC 2.3.1.15), encoded by (WP_001272796.1 or ECMP0215612_RS00180) or (ECMP0215612_RS08310 and ECMP0215612_RS19065).
- 1-hexadecanoyl-sn-glycerol 3-phosphate + Palmitoyl-CoA (n-C16:0CoA) => CoA + 1,2-dihexadecanoyl-sn-glycerol 3-phosphate in the cytosol. palmitoyl-1-acylglycerol-3-phosphate O-acyltransferase (EC 2.3.1.51), encoded by ECMP0215612_RS18845 or WP_000965722.1.
- CTP + H+ + 1,2-dihexadecanoyl-sn-glycerol 3-phosphate => CDP-1,2-dihexadecanoylglycerol + Diphosphate in the cytosol. CDP-diacylglycerol synthetase (n-C16:0) (EC 2.7.7.41), encoded by ECMP0215612_RS02835 or WP_000922446.1 or ECMP0215612_RS09715.
- CDP-1,2-dihexadecanoylglycerol + H2O => CMP + 2 H+ + 1,2-dihexadecanoyl-sn-glycerol 3-phosphate in the cytosol. CDP-Diacylglycerol pyrophostatase (n-C16:0) (EC 3.6.1.26), encoded by ECMP0215612_RS23670 or WP_000708998.1.
- CDP-1,2-dihexadecanoylglycerol + Glycerol 3-phosphate => CMP + H+ + Phosphatidylglycerophosphate (dihexadecanoyl, n-C16:0) in the cytosol. Phosphatidylglycerol synthase (n-C16:0) (EC 2.7.8.5), encoded by WP_001160187.1 or ECMP0215612_RS09710 or ECMP0215612_RS12440.
- H2O + Phosphatidylglycerophosphate (dihexadecanoyl, n-C16:0) => Phosphatidylglycerol (dihexadecanoyl, n-C16:0) + phosphate in the cytosol. phosphatidylglycerol phosphate phosphatase (n-C16:0) (EC 3.1.3.27), encoded by (ECMP0215612_RS04495 or WP_000154040.1) or (WP_001256538.1 or ECMP0215612_RS09215).
- CDP-1,2-dihexadecanoylglycerol + L-serine => CMP + H+ + phosphatidylserine (dihexadecanoyl, n-C16:0) in the cytosol. Phosphatidylserine syntase (n-C16:0) (EC 2.7.8.8), encoded by ECMP0215612_RS16170.
- H+ + phosphatidylserine (dihexadecanoyl, n-C16:0) => CO2 + phosphatidylethanolamine (dihexadecanoyl, n-C16:0) in the cytosol. Phosphatidylserine decarboxylase (n-C16:0) (EC 4.1.1.65), encoded by ECMP0215612_RS00810.
- 1-hexadecanoyl-sn-glycerol 3-phosphate + Palmitoyl-ACP (n-C16:0ACP) => acyl carrier protein + 1,2-dihexadecanoyl-sn-glycerol 3-phosphate in the cytosol. 1-hexadecanoyl-sn-glycerol 3-phosphate O-acyltransferase (n-C16:0) (EC 2.3.1.51), encoded by WP_000965722.1 or ECMP0215612_RS18845.
- 1-hexadecanoyl-sn-glycerol 3-phosphate + H2O => Glycerol 3-phosphate + H+ + Hexadecanoate (n-C16:0) in the cytosol. Lysophospholipase L1 (2-acylglycerophosphotidate, n-C16:0) (EC 3.1.1.5), encoded by WP_000487654.1 or ECMP0215612_RS23180.
- Glycerol 3-phosphate + cis-hexadec-9-enoyl-[acyl-carrier protein] (n-C16:1) => 1-hexadec-9-enoyl-sn-glycerol 3-phosphate + acyl carrier protein in the cytosol. glycerol-3-phosphate acyltransferase (C16:1) (EC 2.3.1.15), encoded by (WP_001272796.1 or ECMP0215612_RS00180) or (ECMP0215612_RS08310 and ECMP0215612_RS19065).
- 1-hexadec-9-enoyl-sn-glycerol 3-phosphate + cis-hexadec-9-enoyl-[acyl-carrier protein] (n-C16:1) => acyl carrier protein + 1,2-dihexadec-9-enoyl-sn-glycerol 3-phosphate in the cytosol. 1-hexadec-7-enoyl-sn-glycerol 3-phosphate O-acyltransferase (n-C16:1) (EC 2.3.1.51), encoded by WP_000965722.1 or ECMP0215612_RS18845.
- CTP + H+ + 1,2-dihexadec-9-enoyl-sn-glycerol 3-phosphate => CDP-1,2-dihexadec-9-enoylglycerol + Diphosphate in the cytosol. CDP-diacylglycerol synthetase (n-C16:1) (EC 2.7.7.41), encoded by ECMP0215612_RS02835 or WP_000922446.1 or ECMP0215612_RS09715.
- CDP-1,2-dihexadec-9-enoylglycerol + H2O => CMP + 2 H+ + 1,2-dihexadec-9-enoyl-sn-glycerol 3-phosphate in the cytosol. CDP-Diacylglycerol pyrophostatase (n-C16:1) (EC 3.6.1.26), encoded by WP_000708998.1 or ECMP0215612_RS23670.
- CDP-1,2-dihexadec-9-enoylglycerol + Glycerol 3-phosphate => CMP + H+ + Phosphatidylglycerophosphate (dihexadec-9-enoyl, n-C16:1) in the cytosol. Phosphatidylglycerol synthase (n-C16:1) (EC 2.7.8.5), encoded by ECMP0215612_RS12440 or ECMP0215612_RS09710 or WP_001160187.1.
- H2O + Phosphatidylglycerophosphate (dihexadec-9-enoyl, n-C16:1) => Phosphatidylglycerol (dihexadec-9-enoyl, n-C16:1) + phosphate in the cytosol. phosphatidylglycerol phosphate phosphatase (n-C16:1) (EC 3.1.3.27), encoded by (ECMP0215612_RS04495 or WP_000154040.1) or (ECMP0215612_RS09215 or WP_001256538.1).
- CDP-1,2-dihexadec-9-enoylglycerol + L-serine => CMP + H+ + phosphatidylserine (dihexadec-9-enoyl, n-C16:1) in the cytosol. Phosphatidylserine syntase (n-C16:1) (EC 2.7.8.8), encoded by ECMP0215612_RS16170.
- H+ + phosphatidylserine (dihexadec-9-enoyl, n-C16:1) => CO2 + phosphatidylethanolamine (dihexadec-9enoyl, n-C16:1) in the cytosol. Phosphatidylserine decarboxylase (n-C16:1) (EC 4.1.1.65), encoded by ECMP0215612_RS00810.
- 1-hexadec-9-enoyl-sn-glycerol 3-phosphate + H2O => Glycerol 3-phosphate + H+ + Hexadecenoate (n-C16:1) in the cytosol. Lysophospholipase L1 (2-acylglycerophosphotidate, n-C16:1) (EC 3.1.1.5), encoded by ECMP0215612_RS23180 or WP_000487654.1.
- Glycerol 3-phosphate + Octadecanoyl-ACP (n-C18:0ACP) => 1-octadecanoyl-sn-glycerol 3-phosphate + acyl carrier protein in the cytosol. glycerol-3-phosphate acyltransferase (C18:0) (EC 2.3.1.15), encoded by (WP_001272796.1 or ECMP0215612_RS00180) or (ECMP0215612_RS19065 and ECMP0215612_RS08310).
- 1-octadecanoyl-sn-glycerol 3-phosphate + Stearoyl-CoA (n-C18:0CoA) => CoA + 1,2-dioctadecanoyl-sn-glycerol 3-phosphate in the cytosol. stearoyl-1-acylglycerol-3-phosphate O-acyltransferase (EC 2.3.1.51), encoded by WP_000965722.1 or ECMP0215612_RS18845.
- CTP + H+ + 1,2-dioctadecanoyl-sn-glycerol 3-phosphate => CDP-1,2-dioctadecanoylglycerol + Diphosphate in the cytosol. CDP-diacylglycerol synthetase (n-C18:0) (EC 2.7.7.41), encoded by ECMP0215612_RS09715 or WP_000922446.1 or ECMP0215612_RS02835.
- CDP-1,2-dioctadecanoylglycerol + H2O => CMP + 2 H+ + 1,2-dioctadecanoyl-sn-glycerol 3-phosphate in the cytosol. CDP-Diacylglycerol pyrophostatase (n-C18:0) (EC 3.6.1.26), encoded by ECMP0215612_RS23670 or WP_000708998.1.
- CDP-1,2-dioctadecanoylglycerol + Glycerol 3-phosphate => CMP + H+ + Phosphatidylglycerophosphate (dioctadecanoyl, n-C18:0) in the cytosol. Phosphatidylglycerol synthase (n-C18:0) (EC 2.7.8.5), encoded by ECMP0215612_RS12440 or ECMP0215612_RS09710 or WP_001160187.1.
- H2O + Phosphatidylglycerophosphate (dioctadecanoyl, n-C18:0) => Phosphatidylglycerol (dioctadecanoyl, n-C18:0) + phosphate in the cytosol. phosphatidylglycerol phosphate phosphatase (n-C18:0) (EC 3.1.3.27), encoded by (ECMP0215612_RS04495 or WP_000154040.1) or (ECMP0215612_RS09215 or WP_001256538.1).
- CDP-1,2-dioctadecanoylglycerol + L-serine => CMP + H+ + phosphatidylserine (dioctadecanoyl, n-C18:0) in the cytosol. Phosphatidylserine syntase (n-C18:0) (EC 2.7.8.8), encoded by ECMP0215612_RS16170.
- H+ + phosphatidylserine (dioctadecanoyl, n-C18:0) => CO2 + phosphatidylethanolamine (dioctadecanoyl, n-C18:0) in the cytosol. Phosphatidylserine decarboxylase (n-C18:0) (EC 4.1.1.65), encoded by ECMP0215612_RS00810.
- 1-octadecanoyl-sn-glycerol 3-phosphate + Octadecanoyl-ACP (n-C18:0ACP) => acyl carrier protein + 1,2-dioctadecanoyl-sn-glycerol 3-phosphate in the cytosol. 1-octadecanoyl-sn-glycerol 3-phosphate O-acyltransferase (n-C18:0) (EC 2.3.1.51), encoded by ECMP0215612_RS18845 or WP_000965722.1.
- 1-octadecanoyl-sn-glycerol 3-phosphate + H2O => Glycerol 3-phosphate + H+ + octadecanoate (n-C18:0) in the cytosol. Lysophospholipase L1 (2-acylglycerophosphotidate, n-C18:0) (EC 3.1.1.5), encoded by WP_000487654.1 or ECMP0215612_RS23180.
- Glycerol 3-phosphate + cis-octadec-11-enoyl-[acyl-carrier protein] (n-C18:1) => 1-octadec-11-enoyl-sn-glycerol 3-phosphate + acyl carrier protein in the cytosol. glycerol-3-phosphate acyltransferase (C18:1) (EC 2.3.1.15), encoded by (WP_001272796.1 or ECMP0215612_RS00180) or (ECMP0215612_RS08310 and ECMP0215612_RS19065).
- 1-octadec-11-enoyl-sn-glycerol 3-phosphate + cis-octadec-11-enoyl-[acyl-carrier protein] (n-C18:1) => acyl carrier protein + 1,2-dioctadec-11-enoyl-sn-glycerol 3-phosphate in the cytosol. 1-octadec-7-enoyl-sn-glycerol 3-phosphate O-acyltransferase (n-C18:1) (EC 2.3.1.51), encoded by WP_000965722.1 or ECMP0215612_RS18845.
- CTP + H+ + 1,2-dioctadec-11-enoyl-sn-glycerol 3-phosphate => CDP-1,2-dioctadec-11-enoylglycerol + Diphosphate in the cytosol. CDP-diacylglycerol synthetase (n-C18:1) (EC 2.7.7.41), encoded by ECMP0215612_RS09715 or WP_000922446.1 or ECMP0215612_RS02835.
- CDP-1,2-dioctadec-11-enoylglycerol + H2O => CMP + 2 H+ + 1,2-dioctadec-11-enoyl-sn-glycerol 3-phosphate in the cytosol. CDP-Diacylglycerol pyrophostatase (n-C18:1) (EC 3.6.1.26), encoded by WP_000708998.1 or ECMP0215612_RS23670.
- CDP-1,2-dioctadec-11-enoylglycerol + Glycerol 3-phosphate => CMP + H+ + Phosphatidylglycerophosphate (dioctadec-11-enoyl, n-C18:1) in the cytosol. Phosphatidylglycerol synthase (n-C18:1) (EC 2.7.8.5), encoded by WP_001160187.1 or ECMP0215612_RS12440 or ECMP0215612_RS09710.
- H2O + Phosphatidylglycerophosphate (dioctadec-11-enoyl, n-C18:1) => Phosphatidylglycerol (dioctadec-11-enoyl, n-C18:1) + phosphate in the cytosol. phosphatidylglycerol phosphate phosphatase (n-C18:1) (EC 3.1.3.27), encoded by (ECMP0215612_RS04495 or WP_000154040.1) or (ECMP0215612_RS09215 or WP_001256538.1).
- CDP-1,2-dioctadec-11-enoylglycerol + L-serine => CMP + H+ + phosphatidylserine (dioctadec-11-enoyl, n-C18:1) in the cytosol. Phosphatidylserine syntase (n-C18:1) (EC 2.7.8.8), encoded by ECMP0215612_RS16170.
- H+ + phosphatidylserine (dioctadec-11-enoyl, n-C18:1) => CO2 + phosphatidylethanolamine (dioctadec-11-enoyl, n-C18:1) in the cytosol. Phosphatidylserine decarboxylase (n-C18:1) (EC 4.1.1.65), encoded by ECMP0215612_RS00810.
- 1-octadec-11-enoyl-sn-glycerol 3-phosphate + H2O => Glycerol 3-phosphate + H+ + octadecenoate (n-C18:1) in the cytosol. Lysophospholipase L1 (2-acylglycerophosphotidate, n-C18:1) (EC 3.1.1.5), encoded by ECMP0215612_RS23180 or WP_000487654.1.
- fa4coa,Anteiso-C15:0 CoA Anteisopentadecanoyl-CoA + Glycerol 3-phosphate + H+ => 1-anteisopentadecanoyl-sn-glycerol 3-phosphate (12-methyl-tetradecanoyl, anteiso-C15) + CoA in the cytosol. anteisopentadecanoyl-glycerol-3-phosphate O-acyltransferase (EC 2.3.1.15), encoded by (ECMP0215612_RS00180 or WP_001272796.1) or (ECMP0215612_RS08310 and ECMP0215612_RS19065).
- 1-anteisopentadecanoyl-sn-glycerol 3-phosphate (12-methyl-tetradecanoyl, anteiso-C15) + fa4coa,Anteiso-C15:0 CoA Anteisopentadecanoyl-CoA => CoA + H+ + 1,2-dianteisopentadecanoyl-sn-glycerol 3-phosphate (12-methyl-tetradecanoyl, anteiso-C15) in the cytosol. anteisopentadecanoyl-1-acylglycerol-3-phosphate O-acyltransferase (EC 2.3.1.51), encoded by WP_000965722.1 or ECMP0215612_RS18845.
- CTP + H+ + 1,2-dianteisopentadecanoyl-sn-glycerol 3-phosphate (12-methyl-tetradecanoyl, anteiso-C15) => CDP-1,2-dianteisopentadecanoylglycerol (12-methyl-tetradecanoyl, anteiso-C15) + Diphosphate in the cytosol. anteisopentadecanoyl-phosphatidate cytidylyltransferase (EC 2.7.7.41), encoded by ECMP0215612_RS09715 or WP_000922446.1 or ECMP0215612_RS02835.
- CDP-1,2-dianteisopentadecanoylglycerol (12-methyl-tetradecanoyl, anteiso-C15) + Glycerol 3-phosphate => CMP + H+ + Phosphatidylglycerophosphate (12-methyl-tetradecanoyl, anteiso-C15) in the cytosol. anteisopentadecanoyl-CDPdiacylglycerolsn-glycerol-3-phosphate 3-phosphatidyltransferase (EC 2.7.8.5), encoded by WP_001160187.1 or ECMP0215612_RS12440 or ECMP0215612_RS09710.
- H2O + Phosphatidylglycerophosphate (12-methyl-tetradecanoyl, anteiso-C15) => Phosphatidylglycerol (12-methyl-tetradecanoyl, anteiso-C15) + phosphate in the cytosol. anteisopentadecanoyl-Phosphatidylglycerophosphate phosphohydrolase (EC 3.1.3.27), encoded by (WP_000154040.1 or ECMP0215612_RS04495) or (ECMP0215612_RS09215 or WP_001256538.1).
- CDP-1,2-dianteisopentadecanoylglycerol (12-methyl-tetradecanoyl, anteiso-C15) + L-serine => CMP + H+ + Phosphatidylserine (12-methyl-tetradecanoyl, anteiso-C15) in the cytosol. anteisopentadecanoyl-CDPdiacylglycerol-serine O-phosphatidyltransferase (EC 2.7.8.8), encoded by ECMP0215612_RS16170.
- H+ + Phosphatidylserine (12-methyl-tetradecanoyl, anteiso-C15) => CO2 + Phosphatidylethanolamine (12-methyl-tetradecanoyl, anteiso-C15) in the cytosol. anteisopentadecanoyl-phosphatidylserine decarboxylase (EC 4.1.1.65), encoded by ECMP0215612_RS00810.
- fa12coa,Anteiso-C17:0 CoA Anteisoheptadecanoyl-CoA + Glycerol 3-phosphate => 1-anteisoheptadecanoyl-sn-glycerol 3-phosphate (14-methyl-hexadecanoyl, anteiso-C17) + CoA in the cytosol. anteisoheptadecanoyl-glycerol-3-phosphate O-acyltransferase (EC 2.3.1.15), encoded by (WP_001272796.1 or ECMP0215612_RS00180) or (ECMP0215612_RS08310 and ECMP0215612_RS19065).
- 1-anteisoheptadecanoyl-sn-glycerol 3-phosphate (14-methyl-hexadecanoyl, anteiso-C17) + fa12coa,Anteiso-C17:0 CoA Anteisoheptadecanoyl-CoA => CoA + 1,2-dianteisoheptadecanoyl-sn-glycerol 3-phosphate (14-methyl-hexadecanoyl, anteiso-C17) in the cytosol. anteisoheptadecanoyl-1-acylglycerol-3-phosphate O-acyltransferase (EC 2.3.1.51), encoded by ECMP0215612_RS18845 or WP_000965722.1.
- CTP + H+ + 1,2-dianteisoheptadecanoyl-sn-glycerol 3-phosphate (14-methyl-hexadecanoyl, anteiso-C17) => CDP-1,2-dianteisoheptadecanoylglycerol (14-methyl-hexadecanoyl, anteiso-C17) + Diphosphate in the cytosol. anteisoheptadecanoyl-phosphatidate cytidylyltransferase (EC 2.7.7.41), encoded by ECMP0215612_RS09715 or WP_000922446.1 or ECMP0215612_RS02835.
- CDP-1,2-dianteisoheptadecanoylglycerol (14-methyl-hexadecanoyl, anteiso-C17) + Glycerol 3-phosphate => CMP + H+ + Phosphatidylglycerophosphate (14-methyl-hexadecanoyl, anteiso-C17) in the cytosol. anteisoheptadecanoyl-CDPdiacylglycerolsn-glycerol-3-phosphate 3-phosphatidyltransferase (EC 2.7.8.5), encoded by WP_001160187.1 or ECMP0215612_RS12440 or ECMP0215612_RS09710.
- H2O + Phosphatidylglycerophosphate (14-methyl-hexadecanoyl, anteiso-C17) => Phosphatidylglycerol (14-methyl-hexadecanoyl, anteiso-C17) + phosphate in the cytosol. anteisoheptadecanoyl-Phosphatidylglycerophosphate phosphohydrolase (EC 3.1.3.27), encoded by (WP_000154040.1 or ECMP0215612_RS04495) or (ECMP0215612_RS09215 or WP_001256538.1).
- CDP-1,2-dianteisoheptadecanoylglycerol (14-methyl-hexadecanoyl, anteiso-C17) + L-serine => CMP + H+ + Phosphatidylserine (14-methyl-hexadecanoyl, anteiso-C17) in the cytosol. anteisoheptadecanoyl-CDPdiacylglycerol-serine O-phosphatidyltransferase (EC 2.7.8.8), encoded by ECMP0215612_RS16170.
- H+ + Phosphatidylserine (14-methyl-hexadecanoyl, anteiso-C17) => CO2 + Phosphatidylethanolamine (14-methyl-hexadecanoyl, anteiso-C17) in the cytosol. anteisoheptadecanoyl-phosphatidylserine decarboxylase (EC 4.1.1.65), encoded by ECMP0215612_RS00810.

Subsystem: Glycerophospholipid metabolism